A KEGG organism pathway
Organism: Variovorax sp. EBFNA2 (Prokaryotes > Bacteria > Betaproteobacteria > Variovorax)
The steps and any description are KEGG's general ones. This genome's genes are matched to them by orthology.
Only part of this genome's gene assignments is listed here.

Reaction sequence 1 (genes listed for only part of it):
Step 1: 2-Oxoglutarate + Enzyme N6-(lipoyl)lysine => [Dihydrolipoyllysine-residue succinyltransferase] S-succinyldihydrolipoyllysine. Reaction R00621 then R03316 or R01700.
Step 2: [Dihydrolipoyllysine-residue succinyltransferase] S-succinyldihydrolipoyllysine <=> Succinyl-CoA + Enzyme N6-(dihydrolipoyl)lysine. Succinyl-CoA + Enzyme N6-(dihydrolipoyl)lysine <=> CoA + [Dihydrolipoyllysine-residue succinyltransferase] S-succinyldihydrolipoyllysine (R02570, EC 2.3.1.61). Catalysed by 2-oxoglutarate dehydrogenase E2 component (dihydrolipoamide succinyltransferase): odhB (RZE79_18650).
Step 3: Enzyme N6-(dihydrolipoyl)lysine <=> Enzyme N6-(lipoyl)lysine. Enzyme N6-(dihydrolipoyl)lysine + NAD+ <=> Enzyme N6-(lipoyl)lysine + NADH + H+ (R07618, EC 1.8.1.4). Catalysed by dihydrolipoyl dehydrogenase: lpdA (RZE79_18645), lpdA (RZE79_18695).
Step 4: Succinyl-CoA <=> Succinate. ATP + Succinate + CoA <=> ADP + Orthophosphate + Succinyl-CoA (R00405, EC 6.2.1.5). Catalysed by succinyl-CoA synthetase alpha subunit: sucD (RZE79_29910); succinyl-CoA synthetase beta subunit: sucC (RZE79_29915).
Step 5: Succinate <=> Fumarate. Quinone + Succinate <=> Hydroquinone + Fumarate (R02164, EC 1.3.5.1). Catalysed by succinate dehydrogenase flavoprotein subunit: sdhA (RZE79_23660); succinate dehydrogenase cytochrome b subunit: sdhC (RZE79_23650); succinate dehydrogenase membrane anchor subunit: sdhD (RZE79_23655).
Step 6: Fumarate <=> (S)-Malate. (S)-Malate <=> Fumarate + H2O (R01082, EC 4.2.1.2). Catalysed by fumarate hydratase, class II: fumC (RZE79_13855).
Step 7: (S)-Malate <=> Oxaloacetate. (S)-Malate + NAD+ <=> Oxaloacetate + NADH + H+ (R00342, EC 1.1.1.37). Catalysed by malate dehydrogenase: RZE79_23640.

Reaction sequence 2:
Step 1: Pyruvate + Thiamin diphosphate => 2-(alpha-Hydroxyethyl)thiamine diphosphate. Pyruvate + Thiamin diphosphate <=> 2-(alpha-Hydroxyethyl)thiamine diphosphate + CO2 (R00014, EC 1.2.4.1). Catalysed by pyruvate dehydrogenase E1 component: aceE (RZE79_18710), mdeB (RZE79_29705).
Step 2: 2-(alpha-Hydroxyethyl)thiamine diphosphate + Enzyme N6-(lipoyl)lysine <=> [Dihydrolipoyllysine-residue acetyltransferase] S-acetyldihydrolipoyllysine + Thiamin diphosphate (R03270, EC 1.2.4.1). Catalysed by pyruvate dehydrogenase E1 component: aceE, mdeB.
Step 3: [Dihydrolipoyllysine-residue acetyltransferase] S-acetyldihydrolipoyllysine <=> Acetyl-CoA + Enzyme N6-(dihydrolipoyl)lysine. Acetyl-CoA + Enzyme N6-(dihydrolipoyl)lysine <=> CoA + [Dihydrolipoyllysine-residue acetyltransferase] S-acetyldihydrolipoyllysine (R02569, EC 2.3.1.12). Catalysed by pyruvate dehydrogenase E2 component (dihydrolipoyllysine-residue acetyltransferase): aceF (RZE79_18705).
* Alternative to steps 1-3: Pyruvate => Acetyl-CoA. Pyruvate + CoA + NAD+ <=> Acetyl-CoA + CO2 + NADH + H+ (R00209, EC 1.2.1.104). Catalysed by pyruvate dehydrogenase E1 component: aceE, mdeB; dihydrolipoyl dehydrogenase: lpdA; pyruvate dehydrogenase E2 component (dihydrolipoyllysine-residue acetyltransferase): aceF.
Step 4: Enzyme N6-(dihydrolipoyl)lysine <=> Enzyme N6-(lipoyl)lysine. Reaction R07618 (lpdA), as in step 3 of reaction sequence 1.

Reaction sequence 3 (genes listed for only part of it):
Step 1: Oxaloacetate + Acetyl-CoA <=> Citrate. Citrate + CoA <=> Acetyl-CoA + H2O + Oxaloacetate (R00351, EC 2.3.3.5). Catalysed by 2-methylcitrate synthase: prpC (RZE79_07530).
Step 2: Citrate <=> Isocitrate. Reaction R01325 then R01900 or R01324.
Step 3: Isocitrate => 2-Oxoglutarate. Isocitrate + NADP+ <=> Oxalosuccinate + NADPH + H+ (R01899, EC 1.1.1.42). Catalysed by isocitrate dehydrogenase: icd (RZE79_14515), RZE79_24210. Then: Oxalosuccinate <=> 2-Oxoglutarate + CO2 (R00268, EC 1.1.1.42). Catalysed by isocitrate dehydrogenase: icd, RZE79_24210. Alternatively: Isocitrate + NADP+ <=> 2-Oxoglutarate + CO2 + NADPH + H+ (R00267, EC 1.1.1.42). Catalysed by isocitrate dehydrogenase: icd, RZE79_24210.

Name of this pathway: Citrate cycle (TCA cycle) - Variovorax sp. EBFNA2
KEGG pathway vae00020
Class: Metabolism > Carbohydrate metabolism

The citrate cycle (TCA cycle, Krebs cycle) is an important aerobic pathway for the final steps of the oxidation of carbohydrates and fatty acids. The cycle starts with acetyl-CoA, the activated form of acetate, derived from glycolysis and pyruvate oxidation for carbohydrates and from beta oxidation of fatty acids. The two-carbon acetyl group in acetyl-CoA is transferred to the four-carbon compound of oxaloacetate to form the six-carbon compound of citrate. In a series of reactions two carbons in citrate are oxidized to CO2 and the reaction pathway supplies NADH for use in the oxidative phosphorylation and other metabolic processes. The pathway also supplies important precursor metabolites including 2-oxoglutarate. At the end of the cycle the remaining four-carbon part is transformed back to oxaloacetate. According to the genome sequence data, many organisms seem to lack genes for the full cycle, but contain genes for specific segments.

Modules complete in this genome:
* Citrate cycle, first carbon oxidation, oxaloacetate => 2-oxoglutarate (M00010)
* Citrate cycle, second carbon oxidation, 2-oxoglutarate => oxaloacetate (M00011)
* Gluconeogenesis, oxaloacetate => fructose-6P (M00003)
* Pyruvate oxidation, pyruvate => acetyl-CoA (M00307)
* Methylcitrate cycle (M00982)
